Organism: Escherichia coli (strain ATCC 8739 / DSM 1576 / Crooks)
Category: Metabolite Pathway / Metabolic

## Description
Phospholipids are membrane components in E. coli. The major phospholipids of E. coli are phosphatidylethanolamine, phosphatidylglycerol, and cardiolipin. All phospholipids contain sn-glycerol-3-phosphate esterified with fatty acids at the sn-1 and sn-2 positions. The reaction starts from a glycerone phosphate (dihydroxyacetone phosphate) produced in glycolysis. The glycerone phosphate is transformed into an sn-glycerol 3-phosphate (glycerol 3 phosphate) by NADPH-driven glycerol-3-phosphate dehydrogenase. sn-Glycerol 3-phosphate is transformed to a 1-acyl-sn-glycerol 3-phosphate (lysophosphatidic acid). This can be achieved by an sn-glycerol-3-phosphate acyltransferase that interacts either with a long-chain acyl-CoA or with an acyl-[acp]. The 1-acyl-sn-glycerol 3-phosphate is transformed into a 1,2-diacyl-sn-glycerol 3-phosphate (phosphatidic acid) through a 1-acylglycerol-3-phosphate O-acyltransferase. This compound is then converted into a CPD-diacylglycerol through a CTP phosphatidate cytididyltransferase. CPD-diacylglycerol can be transformed either into an L-1-phosphatidylserine or an L-1-phosphatidylglycerol-phosphate through a phosphatidylserine synthase or a phosphatidylglycerophosphate synthase, respectively. The L-1-phosphatidylserine transforms into L-1-phosphatidylethanolamine through a phosphatidylserine decarboxylase. On the other hand, L-1-phosphatidylglycerol-phosphate gets transformed into an L-1-phosphatidyl-glycerol through a phosphatidylglycerophosphatase. These 2 products combine to produce a cardiolipin and an ethanolamine. The L-1 phosphatidyl-glycerol can also interact with cardiolipin synthase resulting in a glycerol and a cardiolipin.

## References
PMID 8041620, PMID 9278503, PMID 16738553, PMID 10074094, PMID 6251087, PMID 6997313, PMID 1557036, PMID 2995358, PMID 2002065, PMID 9205837, PMID 3042771, PMID 7610040, PMID 3003065, PMID 8195097, PMID 9097040, PMID 2846511, PMID 8940025

Pathway: Cardiolipin Biosynthesis CL(19:iso/16:0/19:iso/16:0) (SMP0668671)